One subsystem of modelPP_hLF (edkerk/pcSecYeastSpecies), a genome-scale metabolic model of Komagataella phaffii GS115: 5 reactions.
The model file names no subsystems; reactions are grouped by the subsystem or pathway that their identifiers have in BiGG, VMH, KEGG or MetaCyc, so a group may be only a fragment of its pathway.

- ATP + D-Fructose 1-phosphate -> H+ + ADP + D-Fructose 1,6-bisphosphate in the cytoplasm. fructose-1-phosphate kinase (EC 2.7.1.56), no gene assigned.
- H2O + Trehalose -> 2 D-Glucose in the vacuole. alpha,alpha-trehalase (vacuolar) (EC 3.2.1.28), no gene assigned.
- NAD+ + Glycerol <-> H+ + NADH + D-Glyceraldehyde in the cytoplasm. alcohol dehydrogenase (glycerol) (EC 1.1.1.21, 1.1.1.72), no gene assigned.
- H2O + Cytidine -> Cytosine + D-Ribose in the cytoplasm. Cytidine hydrolase (EC 3.2.2.3, 3.2.2.8), no gene assigned.
- H2O + D-Ribulose 5-phosphate -> Phosphate + D-ribulose in the cytoplasm. Ribulose 5-phosphatase, no gene assigned.

Subsystem: Alternate Carbon Metabolism